Alanine and Aspartate Metabolism in Bacteroides caccae ATCC 43185
Subsystem of Bacteroides caccae ATCC 43185 (cgj-tang/MAMBO_MCMC_run), a genome-scale metabolic model of Bacteroides caccae ATCC 43185. It holds 10 reactions and 17 genes.
The model file names no subsystems; reactions are grouped by the subsystem or pathway that their identifiers have in BiGG, VMH, KEGG or MetaCyc, so a group may be only a fragment of its pathway.

1. alanine racemase (ALAR), EC 5.1.1.1
   L-alanine <-> D-alanine  (cytosol)
   Genes: 411901.7.peg.1623

2. D-alanine--D-alanine ligase (EC 6.3.2.4) (ALAALA)
   2 D-alanine + ATP -> ADP + D-Alanyl-D-alanine + H+ + phosphate  (cytosol)
   Genes: 0000000.0.peg.3058

3. L-alanine transaminase (ALATA_L), EC 2.6.1.2
   2-Oxoglutarate + L-alanine <-> L-glutamate(1-) + pyruvate  (cytosol)

4. aspartate transaminase (ASPTA), EC 2.6.1.1
   2-Oxoglutarate + L-aspartate(1-) <-> L-glutamate(1-) + Oxaloacetate  (cytosol)
   Genes: 411901.7.peg.1501 or 411901.7.peg.2243 or 411901.7.peg.2472 or 411901.7.peg.899

5. argininosuccinate synthase, reversible (ARGSSr), EC 6.3.4.5
   L-aspartate(1-) + ATP + L-citrulline <-> AMP + N(omega)-(L-Arginino)succinate + H+ + Diphosphate  (cytosol)
   Genes: 411901.7.peg.3102

6. asparagine synthase (glutamine-hydrolysing) (ASNS1), EC 6.3.5.4
   L-aspartate(1-) + ATP + L-glutamine + H2O -> AMP + L-asparagine + L-glutamate(1-) + H+ + Diphosphate  (cytosol)
   Genes: 411901.7.peg.412

7. L-Asparagine amidohydrolase Alanine and aspartate metabolism / Cyanoamino acid metabolism / Nitrogen metabolism EC:3.5.1.1 EC:3.5.1.38 (r0127)
   L-asparagine + H2O -> L-aspartate(1-) + Ammonium  (cytosol)
   Genes: 411901.7.peg.1530 or 411901.7.peg.158 or 411901.7.peg.390

8. asparagine synthetase (ASNS2), EC 6.3.1.1
   L-aspartate(1-) + ATP + Ammonium -> AMP + L-asparagine + H+ + Diphosphate  (cytosol)
   Genes: 411901.7.peg.2872

9. L-aspartate oxidase (ASPO1), EC 1.4.3.16
   L-aspartate(1-) + H2O + O2 -> Hydrogen peroxide + Ammonium + Oxaloacetate  (cytosol)
   Genes: 0000000.0.peg.1293

10. L-aspartase (ASPT), EC 4.3.1.1
   L-aspartate(1-) -> Fumarate + Ammonium  (cytosol)
   Genes: 411901.7.peg.1531 or 411901.7.peg.160 or 411901.7.peg.2358 or 411901.7.peg.3462

Genes: 0000000.0.peg.3058, 411901.7.peg.1623, 411901.7.peg.3102, 411901.7.peg.412, 411901.7.peg.2872, 0000000.0.peg.1293, 411901.7.peg.1531, 411901.7.peg.160, 411901.7.peg.2358, 411901.7.peg.3462, 411901.7.peg.1501, 411901.7.peg.2243, 411901.7.peg.2472, 411901.7.peg.899, 411901.7.peg.1530, 411901.7.peg.158, 411901.7.peg.390